Reactions with no subsystem in an organism or community that the file does not name
Subsystem of Mb_iAF692 (ankueken/concordant_complexes), a genome-scale metabolic model of an organism or community that the file does not name. It holds 1 reaction.

1. Mb Biomass function (Mb_biomass_30)
   0.002698 2 O 3 hydroxy phytanyl 3 O phytanyl sn glycero l phosphoethanolamine + 0.01012 2 O 3 hydroxy phytanyl 3 O phytanyl sn glycerol 1 phospho 3 sn glycerol + 0.01349 2 O 3 hydroxyl phytanyl 3 O phytanyl sn glycero 1 phospho myo inositol + 0.01147 2 O 3 hydroxy phytanyl 3 O phytanyl sn glycero l phosphoserine + 5e-05 Acetyl CoA + 0.00474 Adenosylcobalamin HBI + 0.5621 L Alanine + 0.001 AMP + 0.3237 L Arginine + 0.2638 L Asparagine + 0.2638 L Aspartate + 30.1846 ATP + 6e-06 CoA + 0.0005 coenzyme b + 0.02056 coenzyme m + 0.1379 CTP + 0.1002 L Cysteine + 0.03312 dATP + 0.02153 dCTP + 0.02153 dGTP + 0.000674 2 3 O phytanyl sn glycero 1 phosphoethanolamine + 0.000674 2 3 di O phytanyl sn glycerol 1 phospho 3 sn glycerol + 0.002698 2 3 O phytanyl sn glycero 1 phospho myo inositol + 0.001349 2 3 O phytanyl sn glycero 1 phosphoserine + 0.03312 dTTP + 5e-06 coenzyme F390 adenosine + 5e-06 coenzyme F390 guanosine + 4.3e-05 coenzyme ferredoxin 420 2 oxidized + 2.6e-05 coenzyme ferredoxin 420 3 + 0.000374 coenzyme ferredoxin 420 4 + 0.000299 coenzyme ferredoxin 420 5 + 1.1e-05 coenzyme ferredoxin 420 6 + 1e-06 coenzyme ferredoxin 420 7 + 0.002 coenzyme F430 + 0.01619 glucosaminyl archaetidyl myo inositol + 0.288 L Glutamine + 0.288 L Glutamate + 0.6704 Glycine + 0.01543 glycogen + 0.2222 GTP + 30 H2O + 0.02362 tetrahydrosarcinapterin + 0.1037 L Histidine + 0.0047 sym Homospermidine + 0.3179 L Isoleucine + 0.493 L Leucine + 0.3755 L Lysine + 0.1682 L Methionine + 0.00215 NAD+ + 5e-05 Nicotinamide adenine dinucleotide reduced + 0.00013 NADP+ + 0.0004 Nicotinamide adenine dinucleotide phosphate reduced + 0.2027 L Phenylalanine + 0.2419 L Proline + 0.0262 Putrescine + 0.2361 L Serine + 3e-06 Succinyl CoA + 6.1e-05 5 6 7 8 Tetrahydrofolate + 0.2776 L Threonine + 0.0622 L Tryptophan + 0.1509 L Tyrosine + 0.1489 UTP + 0.4631 L Valine -> 29.998 ADP + 29.9976 H + 30 Phosphate + 0.799 Diphosphate  (cytosol)
   Note: PROTEIN_ASSOCIATION:
PROTEIN_CLASS: